Pathway: Nitrogen cycle - Marinobacter sp. LQ44
KEGG pathway mlq01310
Organism: Marinobacter sp. LQ44 (Prokaryotes > Bacteria > other Gammaproteobacteria > Marinobacter)
Projected from a reference pathway through KEGG orthologs, so not all of it need apply to this organism.
Class: Pathway map

This map is essentially the same as map00910 Nitrogen metabolism, but an emphasis here is how chemical compounds are transformed as a biogeochemical cycle and how different microorganisms are involved in specific transformation processes represented by KEGG module M numbers. They include: nitrogen fixation of converting atmospheric nitrogen to ammonia by diazotrophs, such as Rhizobium and Klebsiella, nitrification or oxidation of ammonia to nitrite and nitrate by denitrifying bacteria, such as Nitrosospira, denitrification or reduction of nitrate ultimately to molecular nitrogen by denitrifying bacteria, such as Pseudomonas, dissimilatory nitrate reduction from nitrate to ammonia by many bacteria including Enterobacteria, and annamox or anaerobic ammonium oxidation for conversion of nitrite and ammonium ion directly to molecular nitrogen by certain Planctomycetota. In the nitrogen cycle, eukaryotes are involved only in the energy-consuming assimilatory nitrate reduction. More details of organism groups responsible for each transformation step can be viewed from Taxonomy mapping.

Dissimilatory nitrate reduction, nitrate => ammonia (module M00530, complete in this genome):
Step 1: Nitrate => Nitrite. Nitrite + Acceptor + H2O <=> Nitrate + Reduced acceptor (R00798, EC 1.7.99.-). Catalysed by nitrate reductase / nitrite oxidoreductase, alpha subunit: narZ (ASQ50_06645); nitrate reductase / nitrite oxidoreductase, beta subunit: narH (ASQ50_06640); assimilatory nitrate reductase catalytic subunit: ASQ50_09995; nitrate reductase gamma subunit: ASQ50_06630; nitrate reductase (cytochrome): ASQ50_16890; nitrate reductase (cytochrome), electron transfer subunit: ASQ50_16895. Alternatively: Nitrate + Hydroquinone <=> Nitrite + Quinone + H2O (R09497, EC 1.7.5.1). Catalysed by nitrate reductase / nitrite oxidoreductase, alpha subunit: narZ; nitrate reductase / nitrite oxidoreductase, beta subunit: narH; nitrate reductase gamma subunit: ASQ50_06630. Alternatively: 2 Ferrocytochrome + Nitrate <=> 2 Ferricytochrome + Nitrite + H2O (R03071, EC 1.9.6.1). Catalysed by nitrate reductase (cytochrome): ASQ50_16890.
Step 2: Nitrite => Ammonia. Ammonia + 3 NAD+ + 2 H2O <=> Nitrite + 3 NADH + 3 H+ (R00787, EC 1.7.1.15, 1.7.1.4). Catalysed by nitrite reductase (NADH) large subunit: ASQ50_10025; nitrite reductase (NADH) small subunit: ASQ50_10030; nitrite reductase [NAD(P)H] large subunit: ASQ50_10020.

Further reactions:
Nitrous oxide => Nitrogen. Nitrogen + 2 Ferricytochrome c + H2O <=> Nitrous oxide + 2 Ferrocytochrome c + 2 H+ (R02804, EC 1.7.2.4). Catalysed by nitrous-oxide reductase: ASQ50_06605.

Modules complete in this genome:
Dissimilatory nitrate reduction, nitrate => ammonia (M00530)
